Path2Models BMID000000141137: Vitamin B6 metabolism
Organism: Thermodesulfovibrio yellowstonii (strain ATCC 51303 / DSM 11347 / YP87)
3 reactions and 3 genes.
The model assigns no subsystems; reactions are grouped by the KEGG pathway of their KEGG reaction, so a group may be only a fragment of its pathway. Arrows are two-way because the pipeline did not curate directions.

reaction | equation | compartment | EC | gene rule | PMID
MNXR56517_i: NAD-dependent threonine 4-phosphate dehydrogenase | 2 H(+) + NADH(2-) + (2S)-2-amino-3-oxo-4-(phosphonatooxy)butanoate ⇌ 4-(phosphonooxy)-L-threonine + NAD(+) | intracellular | 1.1.1.262 | pdxA | -
MNXR239_i: O-Phospho-4-hydroxy-L-threonine phospho-lyase (adding water) | H2O + 4-(phosphonooxy)-L-threonine ⇌ 4-hydroxy-L-threonine + phosphate | intracellular | 4.2.3.1 | thrC or thrC | -
MNXR8716_i: pyridoxine 5'-phosphate synthase | H(+) + 2 H2O + pyridoxine 5'-phosphate(2-) + phosphate ⇌ 3-ammonio-2-oxopropyl phosphate(1-) + 1-deoxy-D-xylulose 5-phosphate(2-) | intracellular | 2.6.99.2 | THEYE_RS08255 | -